AGORA2 Escherichia coli 101 1: Fatty acid oxidation
Organism: Escherichia coli 101 1
18 reactions and 19 genes.

reaction | equation | compartment | EC | gene rule | PMID
acetyl-CoA C-acyltransferase (butanoyl-CoA) (r) | Acetyl-CoA + Butanoyl-CoA ⇌ 3-Oxohexanoyl-CoA + CoA | cytosol | 2.3.1.16 | (WP_000438708.1 or EC1011_RS16170 or WP_000531952.1 or EC1011_RS03280 or EC1011_RS04105) or (WP_000786547.1 or EC1011_RS16170 or EC1011_RS23450 or EC1011_RS03280 or EC1011_RS04105 or WP_000656029.1) | -
acetyl-CoA C-acyltransferase (hexanoyl-CoA) (r) | Acetyl-CoA + Hexanoyl-CoA (n-C6:0CoA) ⇌ 3-Oxooctanoyl-CoA + CoA | cytosol | 2.3.1.16 | EC1011_RS16170 or WP_000438708.1 or EC1011_RS04105 or EC1011_RS03280 or WP_000531952.1 | -
acetyl-CoA C-acyltransferase (octanoyl-CoA) (r) | Acetyl-CoA + Octanoyl-CoA (n-C8:0CoA) ⇌ 3-Oxodecanoyl-CoA + CoA | cytosol | 2.3.1.16 | WP_000531952.1 or EC1011_RS03280 or EC1011_RS04105 or WP_000438708.1 or EC1011_RS16170 | -
acetyl-CoA C-acyltransferase (decanoyl-CoA) (r) | Acetyl-CoA + Decanoyl-CoA (n-C10:0CoA) ⇌ 3-Oxododecanoyl-CoA + CoA | cytosol | 2.3.1.16 | EC1011_RS16170 or WP_000438708.1 or EC1011_RS04105 or WP_000531952.1 or EC1011_RS03280 | -
acetyl-CoA C-acyltransferase (dodecanoyl-CoA) (r) | Acetyl-CoA + Dodecanoyl-CoA (n-C12:0CoA) ⇌ 3-Oxotetradecanoyl-CoA + CoA | cytosol | 2.3.1.16 | EC1011_RS16170 or WP_000438708.1 or EC1011_RS04105 or WP_000531952.1 or EC1011_RS03280 | -
acetyl-CoA C-acyltransferase (tetradecanoyl-CoA) (r) | Acetyl-CoA + Tetradecanoyl-CoA (n-C14:0CoA) ⇌ 3-oxopalmitoyl-CoA(4-) + CoA | cytosol | 2.3.1.16 | EC1011_RS16170 or WP_000438708.1 or EC1011_RS04105 or WP_000531952.1 or EC1011_RS03280 | -
O-Acylcarnitine acylhydrolase | H2O + O-Acylcarnitine ⇌ R total + L-Carnitine + H+ | cytosol | - | WP_000815435.1 or EC1011_RS22285 | -
Acylcoa Hydrolase, Cis, Cis-11, 14-Eicosadienoyl Coenzyme A | cis,cis-11,14-eicosadienoyl-CoA + H2O → CoA + Cis,Cis-11,14-Eicosadienoic Acid + H+ | cytosol | - | EC1011_RS17910 or EC1011_RS02895 | -
(13Z,16Z)-Docosadi-13,16-enoyl-CoA hydrolase | (13Z,16Z)-Docosadi-13,16-enoyl-CoA + H2O ⇌ CoA + 13,16-Docosadienoic acid + 2 H+ | cytosol | - | EC1011_RS17910 or EC1011_RS02895 | -
fatty-acyl-ACP hydrolase | H2O + Octanoyl-ACP (n-C8:0ACP) → acyl carrier protein + H+ + octanoate (n-C8:0) | cytosol | 3.1.2.21 | EC1011_RS02895 or EC1011_RS17910 | -
Acetyl Coenzyme A Acp Transacylase | acyl carrier protein + Acetyl-CoA ⇌ Acetyl-ACP + CoA | cytosol | 2.3.1.38 | unknown gene and EC1011_RS25320 | -
fatty-acyl-ACP hydrolase | Decanoyl-ACP (n-C10:0ACP) + H2O ⇌ acyl carrier protein + caprate + H+ | cytosol | - | EC1011_RS17910 or EC1011_RS02895 | -
(3S)-3-Hydroxyacyl-CoA:NAD+ oxidoreductase | (S)-3-Hydroxyacyl-CoA + NAD+ ⇌ 3-Oxoacyl-CoA + H+ + NADH | cytosol | - | EC1011_RS04100 or EC1011_RS16165 | -
Palmitoyl Coenzyme A Hydrolase | clupanodonyl CoA + H2O → clupanodonic acid + CoA + H+ | cytosol | 3.1.2.2 | EC1011_RS02895 or EC1011_RS17910 | -
Palmitoyl Coenzyme A Hydrolase | 11Z,14Z,17Z-Eicosatrienoyl Coenzyme A + H2O → 11,14,17-Eicosatrienoic acid + CoA + H+ | cytosol | 3.1.2.2 | EC1011_RS17910 or EC1011_RS02895 | -
Palmitoyl Coenzyme A Hydrolase | adrenyl coenzyme A + H2O → adrenic acid + CoA + H+ | cytosol | 3.1.2.2 | EC1011_RS17910 or EC1011_RS02895 | -
Palmitoyl-CoA:retinol O-acyltransferase | O2 + Palmitoyl-CoA (n-C16:0CoA) + All-trans-Retinol → Retinyl Palmitate + CoA + H2O | cytosol | - | WP_000086722.1 or EC1011_RS03645 or WP_000583007.1 | -
(5-Glutamyl)-Peptide:Amino-Acid 5-Glutamyltransferase Arachidonic Acid Metabolism | H2O + leukotriene C4(2-) ⇌ L-glutamate + Leukotriene D4 | cytosol | 3.4.19.14 | WP_000513775.1 | -